Fatty acid synthesis in Mus musculus (part 1 of 8)
Subsystem of Mus musculus (SchroederLabWSU/ecMMU1868-TPS), a genome-scale metabolic model of Mus musculus. It holds 1091 reactions and 60 genes.

1. Fatty acyl-CoA desaturase (n-C18:2CoA -> n-C18:3CoA) (DESAT18_10)
   H+ + Alpha-Linolenoyl Coenzyme A + NADH + Oxygen + 377.305 prot_F2WWK5 => 2 H2O + NAD+ + Stearidonoyl Coenzyme A  (cytoplasm)
   Genes: Fads2

2. Fatty-acyl-CoA elongation (n-C20:4CoA) (FAEL184_EXP_1)
   5 H+ + Malonyl Coenzyme A + 4 NADPH + Oxygen + 5.52426 prot_V9GXI2 + Stearidonoyl Coenzyme A => CO2 + CoA + (8Z,11Z,14Z,17Z)-Eicosatetraenoyl Coenzyme A + 3 H2O + 4 NADP+  (cytoplasm)
   Genes: Elovl4

3. Fatty acyl-CoA desaturase (n-C20:4CoA -> n-C20:5CoA) (DESAT20_2)
   (8Z,11Z,14Z,17Z)-Eicosatetraenoyl Coenzyme A + H+ + NADH + Oxygen + 3226.63 prot_A0A494BAD7 => 2 H2O + NAD+ + Eicosa-5,8,11,14,17-All-Cis-Pentaenoyl Coenzyme A  (cytoplasm)
   Genes: Fads1

4. Fatty-acyl-CoA elongation (n-C20:5CoA) (FAEL205_EXP_1)
   5 H+ + Malonyl Coenzyme A + 4 NADPH + Oxygen + 5.88914 prot_V9GXI2 + Eicosa-5,8,11,14,17-All-Cis-Pentaenoyl Coenzyme A => Docosa-7,10,13,16,19-All-Cis-Pentaenoyl Coenzyme A + CO2 + CoA + 3 H2O + 4 NADP+  (cytoplasm)
   Genes: Elovl4

5. HMR 2495 (HMR_2495)
   Docosa-7,10,13,16,19-All-Cis-Pentaenoyl Coenzyme A + H+ + NADPH + Oxygen + 0.912804 prot_standard => Cervonyl Coenzyme A + 2 H2O + NADP+  (cytoplasm)

6. Fatty-acyl-CoA elongation (n-C20:5CoA) (FAEL205_EXP_2)
   5 H+ + Malonyl Coenzyme A + 4 NADPH + Oxygen + 4.53799 prot_A0A0G2JGX5 + Eicosa-5,8,11,14,17-All-Cis-Pentaenoyl Coenzyme A => Docosa-7,10,13,16,19-All-Cis-Pentaenoyl Coenzyme A + CO2 + CoA + 3 H2O + 4 NADP+  (cytoplasm)
   Genes: Elovl6

7. Fatty-acyl-CoA elongation (n-C20:5CoA) (FAEL205_EXP_3)
   5 H+ + Malonyl Coenzyme A + 4 NADPH + Oxygen + 0.100735 prot_D3Z136 + Eicosa-5,8,11,14,17-All-Cis-Pentaenoyl Coenzyme A => Docosa-7,10,13,16,19-All-Cis-Pentaenoyl Coenzyme A + CO2 + CoA + 3 H2O + 4 NADP+  (cytoplasm)
   Genes: Elovl5

8. Fatty-acyl-CoA elongation (n-C20:5CoA) (FAEL205_EXP_4)
   5 H+ + Malonyl Coenzyme A + 4 NADPH + Oxygen + 0.378893 prot_A0A0R4J1P7 + Eicosa-5,8,11,14,17-All-Cis-Pentaenoyl Coenzyme A => Docosa-7,10,13,16,19-All-Cis-Pentaenoyl Coenzyme A + CO2 + CoA + 3 H2O + 4 NADP+  (cytoplasm)
   Genes: Elovl2

9. HMR 2484 (HMR_2484_EXP_1)
   (8Z,11Z,14Z,17Z)-Eicosatetraenoyl Coenzyme A + H+ + NADPH + Oxygen + 377.305 prot_F2WWK5 => 2 H2O + NADP+ + Eicosa-5,8,11,14,17-All-Cis-Pentaenoyl Coenzyme A  (cytoplasm)
   Genes: Fads2

10. HMR 2484 (HMR_2484_EXP_2)
   (8Z,11Z,14Z,17Z)-Eicosatetraenoyl Coenzyme A + H+ + NADPH + Oxygen + 0.340733 prot_A0A494BAD7 => 2 H2O + NADP+ + Eicosa-5,8,11,14,17-All-Cis-Pentaenoyl Coenzyme A  (cytoplasm)
   Genes: Fads1

11. HMR 2484 (HMR_2484_EXP_3)
   (8Z,11Z,14Z,17Z)-Eicosatetraenoyl Coenzyme A + H+ + NADPH + Oxygen + 10.5786 prot_Q3T9H9 => 2 H2O + NADP+ + Eicosa-5,8,11,14,17-All-Cis-Pentaenoyl Coenzyme A  (cytoplasm)
   Genes: Fads3

12. Fatty-acyl-CoA elongation (n-C20:4CoA) (FAEL184_EXP_2)
   5 H+ + Malonyl Coenzyme A + 4 NADPH + Oxygen + 4.0253 prot_A0A0G2JGX5 + Stearidonoyl Coenzyme A => CO2 + CoA + (8Z,11Z,14Z,17Z)-Eicosatetraenoyl Coenzyme A + 3 H2O + 4 NADP+  (cytoplasm)
   Genes: Elovl6

13. Fatty-acyl-CoA elongation (n-C20:4CoA) (FAEL184_EXP_3)
   5 H+ + Malonyl Coenzyme A + 4 NADPH + Oxygen + 0.100735 prot_D3Z136 + Stearidonoyl Coenzyme A => CO2 + CoA + (8Z,11Z,14Z,17Z)-Eicosatetraenoyl Coenzyme A + 3 H2O + 4 NADP+  (cytoplasm)
   Genes: Elovl5

14. Fatty-acyl-CoA elongation (n-C20:4CoA) (FAEL184_EXP_4)
   5 H+ + Malonyl Coenzyme A + 4 NADPH + Oxygen + 0.378893 prot_A0A0R4J1P7 + Stearidonoyl Coenzyme A => CO2 + CoA + (8Z,11Z,14Z,17Z)-Eicosatetraenoyl Coenzyme A + 3 H2O + 4 NADP+  (cytoplasm)
   Genes: Elovl2

15. Linoleoyl-CoA, hydrogen-donor:oxygen oxidoreductase (DESAT18_9_EXP_1)
   H+ + Linoleic Coenzyme A + NADH + Oxygen + 377.305 prot_F2WWK5 => 2 H2O + Gamma-Linolenoyl Coenzyme A + NAD+  (cytoplasm)
   Genes: Fads2

16. Fatty-acyl-CoA elongation (n-C18:3CoA) (FAEL183_EXP_1)
   5 H+ + Gamma-Linolenoyl Coenzyme A + Malonyl Coenzyme A + 4 NADPH + Oxygen + 5.88914 prot_V9GXI2 => CO2 + CoA + Dihomo-Gamma-Linolenyl Coenzyme A + 3 H2O + 4 NADP+  (cytoplasm)
   Genes: Elovl4

17. Fatty acyl-CoA desaturase (n-C20:3CoA -> n-C20:4CoA) (DESAT20_1)
   Dihomo-Gamma-Linolenyl Coenzyme A + H+ + NADH + Oxygen + 3226.63 prot_A0A494BAD7 => Arachidonoyl Coenzyme A + 2 H2O + NAD+  (cytoplasm)
   Genes: Fads1

18. Fatty-acyl-CoA elongation (n-C20:4CoA) (FAEL204_EXP_1)
   Arachidonoyl Coenzyme A + 5 H+ + Malonyl Coenzyme A + 4 NADPH + Oxygen + 5.63085 prot_V9GXI2 => Adrenoyl Coenzyme A + CO2 + CoA + 3 H2O + 4 NADP+  (cytoplasm)
   Genes: Elovl4

19. HMR 2393 (HMR_2393)
   Adrenoyl Coenzyme A + H+ + NADPH + Oxygen + 0.912804 prot_standard => (4Z,7Z,10Z,13Z,16Z)-Docosapentaenoyl Coenzyme A + 2 H2O + NADP+  (cytoplasm)

20. Very-Long-Chain 3-Oxoacyl Coenzyme A Synthase (HMR_2395_EXP_1)
   Adrenoyl Coenzyme A + H+ + Malonyl Coenzyme A + 0.533462 prot_D3Z136 => 3-Oxo-Tetracosa-9,12,15,18-All-Cis-Tetraenoyl Coenzyme A + CO2 + CoA  (cytoplasm)
   Genes: Elovl5

21. Very-Long-Chain 3-Oxoacyl Coenzyme A Synthase (HMR_2395_EXP_2)
   Adrenoyl Coenzyme A + H+ + Malonyl Coenzyme A + 0.330225 prot_Q4V9V3 => 3-Oxo-Tetracosa-9,12,15,18-All-Cis-Tetraenoyl Coenzyme A + CO2 + CoA  (cytoplasm)
   Genes: Elovl1

22. Very-Long-Chain 3-Oxoacyl Coenzyme A Synthase (HMR_2395_EXP_3)
   Adrenoyl Coenzyme A + H+ + Malonyl Coenzyme A + 5.88914 prot_V9GXI2 => 3-Oxo-Tetracosa-9,12,15,18-All-Cis-Tetraenoyl Coenzyme A + CO2 + CoA  (cytoplasm)
   Genes: Elovl4

23. Very-Long-Chain 3-Oxoacyl Coenzyme A Synthase (HMR_2395_EXP_4)
   Adrenoyl Coenzyme A + H+ + Malonyl Coenzyme A + 1.28388 prot_A0A498WFQ4 => 3-Oxo-Tetracosa-9,12,15,18-All-Cis-Tetraenoyl Coenzyme A + CO2 + CoA  (cytoplasm)
   Genes: Elovl3

24. Very-Long-Chain 3-Oxoacyl Coenzyme A Synthase (HMR_2395_EXP_5)
   Adrenoyl Coenzyme A + H+ + Malonyl Coenzyme A + 49.8912 prot_Q9D2Y9 => 3-Oxo-Tetracosa-9,12,15,18-All-Cis-Tetraenoyl Coenzyme A + CO2 + CoA  (cytoplasm)
   Genes: Elovl7

25. Very-Long-Chain 3-Oxoacyl Coenzyme A Synthase (HMR_2395_EXP_6)
   Adrenoyl Coenzyme A + H+ + Malonyl Coenzyme A + 126.465 prot_A0A0G2JGX5 => 3-Oxo-Tetracosa-9,12,15,18-All-Cis-Tetraenoyl Coenzyme A + CO2 + CoA  (cytoplasm)
   Genes: Elovl6

26. Very-Long-Chain 3-Oxoacyl Coenzyme A Synthase (HMR_2395_EXP_7)
   Adrenoyl Coenzyme A + H+ + Malonyl Coenzyme A + 1.59537 prot_A0A0R4J1P7 => 3-Oxo-Tetracosa-9,12,15,18-All-Cis-Tetraenoyl Coenzyme A + CO2 + CoA  (cytoplasm)
   Genes: Elovl2

27. Fatty-acyl-CoA elongation (n-C20:4CoA) (FAEL204_EXP_2)
   Arachidonoyl Coenzyme A + 5 H+ + Malonyl Coenzyme A + 4 NADPH + Oxygen + 4.07808 prot_A0A0G2JGX5 => Adrenoyl Coenzyme A + CO2 + CoA + 3 H2O + 4 NADP+  (cytoplasm)
   Genes: Elovl6

28. Fatty-acyl-CoA elongation (n-C20:4CoA) (FAEL204_EXP_3)
   Arachidonoyl Coenzyme A + 5 H+ + Malonyl Coenzyme A + 4 NADPH + Oxygen + 0.100735 prot_D3Z136 => Adrenoyl Coenzyme A + CO2 + CoA + 3 H2O + 4 NADP+  (cytoplasm)
   Genes: Elovl5

29. Fatty-acyl-CoA elongation (n-C20:4CoA) (FAEL204_EXP_4)
   Arachidonoyl Coenzyme A + 5 H+ + Malonyl Coenzyme A + 4 NADPH + Oxygen + 0.378893 prot_A0A0R4J1P7 => Adrenoyl Coenzyme A + CO2 + CoA + 3 H2O + 4 NADP+  (cytoplasm)
   Genes: Elovl2

30. HMR 2380 (HMR_2380_EXP_1)
   Dihomo-Gamma-Linolenyl Coenzyme A + H+ + NADPH + Oxygen + 377.305 prot_F2WWK5 => Arachidonoyl Coenzyme A + 2 H2O + NADP+  (cytoplasm)
   Genes: Fads2

31. HMR 2380 (HMR_2380_EXP_2)
   Dihomo-Gamma-Linolenyl Coenzyme A + H+ + NADPH + Oxygen + 0.340733 prot_A0A494BAD7 => Arachidonoyl Coenzyme A + 2 H2O + NADP+  (cytoplasm)
   Genes: Fads1

32. HMR 2380 (HMR_2380_EXP_3)
   Dihomo-Gamma-Linolenyl Coenzyme A + H+ + NADPH + Oxygen + 10.5786 prot_Q3T9H9 => Arachidonoyl Coenzyme A + 2 H2O + NADP+  (cytoplasm)
   Genes: Fads3

33. Fatty-acyl-CoA elongation (n-C18:3CoA) (FAEL183_EXP_2)
   5 H+ + Gamma-Linolenoyl Coenzyme A + Malonyl Coenzyme A + 4 NADPH + Oxygen + 4.53799 prot_A0A0G2JGX5 => CO2 + CoA + Dihomo-Gamma-Linolenyl Coenzyme A + 3 H2O + 4 NADP+  (cytoplasm)
   Genes: Elovl6

34. Fatty-acyl-CoA elongation (n-C18:3CoA) (FAEL183_EXP_3)
   5 H+ + Gamma-Linolenoyl Coenzyme A + Malonyl Coenzyme A + 4 NADPH + Oxygen + 0.100735 prot_D3Z136 => CO2 + CoA + Dihomo-Gamma-Linolenyl Coenzyme A + 3 H2O + 4 NADP+  (cytoplasm)
   Genes: Elovl5

35. Fatty-acyl-CoA elongation (n-C18:3CoA) (FAEL183_EXP_4)
   5 H+ + Gamma-Linolenoyl Coenzyme A + Malonyl Coenzyme A + 4 NADPH + Oxygen + 0.378893 prot_A0A0R4J1P7 => CO2 + CoA + Dihomo-Gamma-Linolenyl Coenzyme A + 3 H2O + 4 NADP+  (cytoplasm)
   Genes: Elovl2

36. Linoleoyl-CoA, hydrogen-donor:oxygen oxidoreductase (DESAT18_9_EXP_2)
   H+ + Linoleic Coenzyme A + NADH + Oxygen + 0.378006 prot_A0A494BAD7 => 2 H2O + Gamma-Linolenoyl Coenzyme A + NAD+  (cytoplasm)
   Genes: Fads1

37. Fatty acyl-CoA desaturase (n-C22:4CoA -> n-C22:5CoA) (DESAT22_1p)
   Adrenoyl Coenzyme A [peroxisome] + H+ [peroxisome] + NADH [peroxisome] + Oxygen [peroxisome] + 0.912804 prot_standard [cytoplasm] => (4Z,7Z,10Z,13Z,16Z)-Docosapentaenoyl Coenzyme A [peroxisome] + 2 H2O [peroxisome] + NAD+ [peroxisome]

38. Fatty acyl-CoA desaturase (n-C22:5CoA -> n-C22:6CoA) (DESAT22_2p)
   Docosa-7,10,13,16,19-All-Cis-Pentaenoyl Coenzyme A [peroxisome] + H+ [peroxisome] + NADH [peroxisome] + Oxygen [peroxisome] + 0.912804 prot_standard [cytoplasm] => Cervonyl Coenzyme A [peroxisome] + 2 H2O [peroxisome] + NAD+ [peroxisome]

39. Fatty acyl-CoA desaturase (n-C24:5CoA -> n-C24:6CoA) (DESAT24_1)
   H+ + NADH + Oxygen + 377.305 prot_F2WWK5 + (9Z,12Z,15Z,18Z,21Z)-Tetracosapentaenoyl Coenzyme A => 2 H2O + NAD+ + Tetracosa-6,9,12,15,18,21-All-Cis-Hexaenoyl Coenzyme A  (cytoplasm)
   Genes: Fads2

40. Fatty-acid--CoA ligase (FACOAL1812_EXP_1)
   ATP + CoA + 1.50764 prot_Q9QUJ7 + Vaccenic Acid => AMP + Diphosphate + 11Z-Octadecenoyl Coenzyme A  (cytoplasm)
   Genes: Acsl4

41. Very-Long-Chain 3-Oxoacyl Coenzyme A Synthase (HMR_2342_EXP_1)
   H+ + Malonyl Coenzyme A + 0.533462 prot_D3Z136 + 11Z-Octadecenoyl Coenzyme A => 3-Oxo-13-Cis-Eicosenoyl Coenzyme A + CO2 + CoA  (cytoplasm)
   Genes: Elovl5

42. Very-Long-Chain 3-Oxoacyl Coenzyme A Reductase (HMR_2343)
   3-Oxo-13-Cis-Eicosenoyl Coenzyme A + H+ + NADPH + 0.767342 prot_O70503 => 3(S)-Hydroxy-13-Cis-Eicosenoyl Coenzyme A + NADP+  (cytoplasm)
   Genes: Hsd17b12

43. Very-Long-Chain (3R)-3-Hydroxyacyl Coenzyme A Dehydratase (HMR_2344_EXP_1)
   3(S)-Hydroxy-13-Cis-Eicosenoyl Coenzyme A + 1.27456e-05 prot_Q8K2C9 => Trans,Cis-2,13-Eicosadienoyl Coenzyme A + H2O  (cytoplasm)
   Genes: Hacd3

44. Very-Long-Chain Enoyl Coenzyme A Reductase (HMR_2345_EXP_1)
   Trans,Cis-2,13-Eicosadienoyl Coenzyme A + H+ + NADPH + 196.451 prot_Q14C44 => 13Z-Eicosenoyl Coenzyme A + NADP+  (cytoplasm)
   Genes: Tecr

45. Very-Long-Chain Enoyl Coenzyme A Reductase (HMR_2345_EXP_2)
   Trans,Cis-2,13-Eicosadienoyl Coenzyme A + H+ + NADPH + 17.0749 prot_F6V7S2 => 13Z-Eicosenoyl Coenzyme A + NADP+  (cytoplasm)
   Genes: Tecrl

46. Very-Long-Chain (3R)-3-Hydroxyacyl Coenzyme A Dehydratase (HMR_2344_EXP_2)
   3(S)-Hydroxy-13-Cis-Eicosenoyl Coenzyme A + 3.35934e-06 prot_Q9CQJ1 => Trans,Cis-2,13-Eicosadienoyl Coenzyme A + H2O  (cytoplasm)
   Genes: Higd2a

47. Very-Long-Chain (3R)-3-Hydroxyacyl Coenzyme A Dehydratase (HMR_2344_EXP_3)
   3(S)-Hydroxy-13-Cis-Eicosenoyl Coenzyme A + 5.52187e-06 prot_A2AQ81 => Trans,Cis-2,13-Eicosadienoyl Coenzyme A + H2O  (cytoplasm)
   Genes: Hacd1

48. Very-Long-Chain (3R)-3-Hydroxyacyl Coenzyme A Dehydratase (HMR_2344_EXP_4)
   3(S)-Hydroxy-13-Cis-Eicosenoyl Coenzyme A + 8.04817e-06 prot_A2AKM2 => Trans,Cis-2,13-Eicosadienoyl Coenzyme A + H2O  (cytoplasm)
   Genes: Hacd4

49. Very-Long-Chain (3R)-3-Hydroxyacyl Coenzyme A Dehydratase (HMR_2344_EXP_5)
   3(S)-Hydroxy-13-Cis-Eicosenoyl Coenzyme A + 8.39303e-06 prot_Q9D3B1 => Trans,Cis-2,13-Eicosadienoyl Coenzyme A + H2O  (cytoplasm)
   Genes: Hacd2

50. Very-Long-Chain 3-Oxoacyl Coenzyme A Synthase (HMR_2342_EXP_2)
   H+ + Malonyl Coenzyme A + 0.330225 prot_Q4V9V3 + 11Z-Octadecenoyl Coenzyme A => 3-Oxo-13-Cis-Eicosenoyl Coenzyme A + CO2 + CoA  (cytoplasm)
   Genes: Elovl1

51. Very-Long-Chain 3-Oxoacyl Coenzyme A Synthase (HMR_2342_EXP_3)
   H+ + Malonyl Coenzyme A + 5.88914 prot_V9GXI2 + 11Z-Octadecenoyl Coenzyme A => 3-Oxo-13-Cis-Eicosenoyl Coenzyme A + CO2 + CoA  (cytoplasm)
   Genes: Elovl4

52. Very-Long-Chain 3-Oxoacyl Coenzyme A Synthase (HMR_2342_EXP_4)
   H+ + Malonyl Coenzyme A + 1.28388 prot_A0A498WFQ4 + 11Z-Octadecenoyl Coenzyme A => 3-Oxo-13-Cis-Eicosenoyl Coenzyme A + CO2 + CoA  (cytoplasm)
   Genes: Elovl3

53. Very-Long-Chain 3-Oxoacyl Coenzyme A Synthase (HMR_2342_EXP_5)
   H+ + Malonyl Coenzyme A + 49.8912 prot_Q9D2Y9 + 11Z-Octadecenoyl Coenzyme A => 3-Oxo-13-Cis-Eicosenoyl Coenzyme A + CO2 + CoA  (cytoplasm)
   Genes: Elovl7

54. Very-Long-Chain 3-Oxoacyl Coenzyme A Synthase (HMR_2342_EXP_6)
   H+ + Malonyl Coenzyme A + 126.465 prot_A0A0G2JGX5 + 11Z-Octadecenoyl Coenzyme A => 3-Oxo-13-Cis-Eicosenoyl Coenzyme A + CO2 + CoA  (cytoplasm)
   Genes: Elovl6

55. Very-Long-Chain 3-Oxoacyl Coenzyme A Synthase (HMR_2342_EXP_7)
   H+ + Malonyl Coenzyme A + 1.59537 prot_A0A0R4J1P7 + 11Z-Octadecenoyl Coenzyme A => 3-Oxo-13-Cis-Eicosenoyl Coenzyme A + CO2 + CoA  (cytoplasm)
   Genes: Elovl2

56. Fatty-acid--CoA ligase (FACOAL1812_EXP_2)
   ATP + CoA + 386.645 prot_D3YZ56 + Vaccenic Acid => AMP + Diphosphate + 11Z-Octadecenoyl Coenzyme A  (cytoplasm)
   Genes: Acsbg1

57. Fatty-acid--CoA ligase (FACOAL1812_EXP_3)
   ATP + CoA + 14.3669 prot_D3Z4I4 + Vaccenic Acid => AMP + Diphosphate + 11Z-Octadecenoyl Coenzyme A  (cytoplasm)
   Genes: Acsl3

58. Fatty-acid--CoA ligase (FACOAL1812_EXP_4)
   ATP + CoA + 8.9945 prot_Q2XU92 + Vaccenic Acid => AMP + Diphosphate + 11Z-Octadecenoyl Coenzyme A  (cytoplasm)
   Genes: Acsbg2

59. Fatty-acid--CoA ligase (FACOAL1812_EXP_5)
   ATP + CoA + 5.5421 prot_O35488 + Vaccenic Acid => AMP + Diphosphate + 11Z-Octadecenoyl Coenzyme A  (cytoplasm)
   Genes: Slc27a2

60. Fatty-acid--CoA ligase (FACOAL1812_EXP_6)
   ATP + CoA + 0.00151309 prot_A0A1B0GRS8 + Vaccenic Acid => AMP + Diphosphate + 11Z-Octadecenoyl Coenzyme A  (cytoplasm)
   Genes: Acsl1

61. Fatty-acid--CoA ligase (FACOAL1812_EXP_7)
   ATP + CoA + 9.34967 prot_B1ARG5 + Vaccenic Acid => AMP + Diphosphate + 11Z-Octadecenoyl Coenzyme A  (cytoplasm)
   Genes: Acsl6

62. Fatty-acid--CoA ligase (FACOAL1812_EXP_8)
   ATP + CoA + 2457.99 prot_A0A286YCF3 + Vaccenic Acid => AMP + Diphosphate + 11Z-Octadecenoyl Coenzyme A  (cytoplasm)
   Genes: Acsl5

63. Fatty acyl CoA synthase  n C80CoA   lumped reaction (FAS80COA_L), EC 2.3.1.86
   Acetyl Coenzyme A + 9 H+ + 3 Malonyl Coenzyme A + 6 NADPH + 0.137239 prot_A0A0U1RNJ1 => 3 CO2 + 3 CoA + 3 H2O + 6 NADP+ + Octanoyl Coenzyme A (N-C8:0 Coenzyme A)  (cytoplasm)
   Genes: Fasn

64. Fatty acyl CoA synthase  n C100CoA (FAS100COA_EXP_1), EC 2.3.1.86
   3 H+ + Malonyl Coenzyme A + 2 NADPH + Octanoyl Coenzyme A (N-C8:0 Coenzyme A) + 0.137239 prot_A0A0U1RNJ1 => CO2 + CoA + Decanoyl Coenzyme A (N-C10:0 Coenzyme A) + H2O + 2 NADP+  (cytoplasm)
   Genes: Fasn

65. Fatty acyl CoA synthase  n C120CoA (FAS120COA_EXP_1), EC 2.3.1.86
   Decanoyl Coenzyme A (N-C10:0 Coenzyme A) + 3 H+ + Malonyl Coenzyme A + 2 NADPH + 0.137239 prot_A0A0U1RNJ1 => CO2 + CoA + Lauroyl Coenzyme A + H2O + 2 NADP+  (cytoplasm)
   Genes: Fasn

66. Fatty acyl CoA synthase  n C140CoA (FAS140COA_EXP_1), EC 2.3.1.86
   Lauroyl Coenzyme A + 3 H+ + Malonyl Coenzyme A + 2 NADPH + 0.137239 prot_A0A0U1RNJ1 => CO2 + CoA + H2O + 2 NADP+ + Myristoyl Coenzyme A  (cytoplasm)
   Genes: Fasn

67. Desaturation of Myristic Acid to 9-Tetradecenoic Acid (DESAT14_9)
   H+ + NADH + Oxygen + 377.305 prot_F2WWK5 + Myristoyl Coenzyme A => 2 H2O + NAD+ + Tetradecenoyl Coenzyme A (N-C14:1)  (cytoplasm)
   Genes: Fads2

68. Fatty acyl CoA synthase  n C160CoA (FAS160COA_EXP_1), EC 2.3.1.86
   3 H+ + Malonyl Coenzyme A + 2 NADPH + 0.137239 prot_A0A0U1RNJ1 + Myristoyl Coenzyme A => CO2 + CoA + H2O + 2 NADP+ + Palmitoyl Coenzyme A (N-C16:0 Coenzyme A)  (cytoplasm)
   Genes: Fasn

69. Palmitoyl-CoA desaturase (n-C16:0CoA -> n-C16:1CoA) (DESAT16_2)
   H+ + NADH + Oxygen + Palmitoyl Coenzyme A (N-C16:0 Coenzyme A) + 10428.4 prot_P13516 => 2 H2O + Palmitoleyl Coenzyme A + NAD+  (cytoplasm)
   Genes: Scd1

70. RE3241 (RE3241C_EXP_1)
   H+ + Palmitoleyl Coenzyme A + Malonyl Coenzyme A + 3.87913 prot_V9GXI2 => 3-Oxo-Cis-9-Octadecenoyl Coenzyme A + CO2 + CoA  (cytoplasm)
   Genes: Elovl4

71. RE3242 (RE3242C)
   3-Oxo-Cis-9-Octadecenoyl Coenzyme A + H+ + NADPH + 0.912804 prot_standard => 3(S)-Hydroxy-Cis-9-Octadecenoyl Coenzyme A + NADP+  (cytoplasm)

72. RE3242 (reversible) (RE3242C_REV)
   3(S)-Hydroxy-Cis-9-Octadecenoyl Coenzyme A + NADP+ + 0.912804 prot_standard => 3-Oxo-Cis-9-Octadecenoyl Coenzyme A + H+ + NADPH  (cytoplasm)

73. RE3243 (RE3243C)
   3(S)-Hydroxy-Cis-9-Octadecenoyl Coenzyme A + 0.912804 prot_standard => Trans,Cis-2,9-Octadecadienoyl Coenzyme A + H2O  (cytoplasm)

74. RE3243 (reversible) (RE3243C_REV)
   Trans,Cis-2,9-Octadecadienoyl Coenzyme A + H2O + 0.912804 prot_standard => 3(S)-Hydroxy-Cis-9-Octadecenoyl Coenzyme A  (cytoplasm)

75. RE3244 (RE3244C)
   Trans,Cis-2,9-Octadecadienoyl Coenzyme A + H+ + NADPH + 0.912804 prot_standard => NADP+ + Octadecenoyl Coenzyme A (N-C18:1 Coenzyme A)  (cytoplasm)

76. Fatty acyl-CoA desaturase (n-C18:1CoA -> n-C18:2CoA) (DESAT18_6)
   H+ + NADH + Oxygen + Octadecenoyl Coenzyme A (N-C18:1 Coenzyme A) + 377.305 prot_F2WWK5 => 2 H2O + (6Z,9Z)-Octadecadienoyl Coenzyme A + NAD+  (cytoplasm)
   Genes: Fads2

77. Very-Long-Chain 3-Oxoacyl Coenzyme A Synthase (HMR_2361_EXP_1)
   H+ + (6Z,9Z)-Octadecadienoyl Coenzyme A + Malonyl Coenzyme A + 0.533462 prot_D3Z136 => 3-Oxo-Eicosadienoyl Coenzyme A + CO2 + CoA  (cytoplasm)
   Genes: Elovl5

78. Very-Long-Chain 3-Oxoacyl Coenzyme A Reductase (HMR_2362)
   3-Oxo-Eicosadienoyl Coenzyme A + H+ + NADPH + 0.767342 prot_O70503 => 3(S)-Hydroxy-3-Oxo-Eicosadienoyl Coenzyme A + NADP+  (cytoplasm)
   Genes: Hsd17b12

79. Very-Long-Chain (3R)-3-Hydroxyacyl Coenzyme A Dehydratase (HMR_2363_EXP_1)
   3(S)-Hydroxy-3-Oxo-Eicosadienoyl Coenzyme A + 1.27456e-05 prot_Q8K2C9 => Trans,Cis-2,8,11-Eicosatrienoyl Coenzyme A + H2O  (cytoplasm)
   Genes: Hacd3

80. Very-Long-Chain Enoyl Coenzyme A Reductase (HMR_2364_EXP_1)
   Trans,Cis-2,8,11-Eicosatrienoyl Coenzyme A + H+ + NADPH + 196.451 prot_Q14C44 => 8Z,11Z-Eicosadienoyl Coenzyme A + NADP+  (cytoplasm)
   Genes: Tecr

81. HMR 2365 (HMR_2365_EXP_1)
   8Z,11Z-Eicosadienoyl Coenzyme A + H+ + NADPH + Oxygen + 377.305 prot_F2WWK5 => 5Z,8Z,11Z-Eicosatrienoyl Coenzyme A + 2 H2O + NADP+  (cytoplasm)
   Genes: Fads2

82. HMR 2365 (HMR_2365_EXP_2)
   8Z,11Z-Eicosadienoyl Coenzyme A + H+ + NADPH + Oxygen + 0.340733 prot_A0A494BAD7 => 5Z,8Z,11Z-Eicosatrienoyl Coenzyme A + 2 H2O + NADP+  (cytoplasm)
   Genes: Fads1

83. HMR 2365 (HMR_2365_EXP_3)
   8Z,11Z-Eicosadienoyl Coenzyme A + H+ + NADPH + Oxygen + 10.5786 prot_Q3T9H9 => 5Z,8Z,11Z-Eicosatrienoyl Coenzyme A + 2 H2O + NADP+  (cytoplasm)
   Genes: Fads3

84. Very-Long-Chain Enoyl Coenzyme A Reductase (HMR_2364_EXP_2)
   Trans,Cis-2,8,11-Eicosatrienoyl Coenzyme A + H+ + NADPH + 17.0749 prot_F6V7S2 => 8Z,11Z-Eicosadienoyl Coenzyme A + NADP+  (cytoplasm)
   Genes: Tecrl

85. Very-Long-Chain (3R)-3-Hydroxyacyl Coenzyme A Dehydratase (HMR_2363_EXP_2)
   3(S)-Hydroxy-3-Oxo-Eicosadienoyl Coenzyme A + 3.35934e-06 prot_Q9CQJ1 => Trans,Cis-2,8,11-Eicosatrienoyl Coenzyme A + H2O  (cytoplasm)
   Genes: Higd2a

86. Very-Long-Chain (3R)-3-Hydroxyacyl Coenzyme A Dehydratase (HMR_2363_EXP_3)
   3(S)-Hydroxy-3-Oxo-Eicosadienoyl Coenzyme A + 5.52187e-06 prot_A2AQ81 => Trans,Cis-2,8,11-Eicosatrienoyl Coenzyme A + H2O  (cytoplasm)
   Genes: Hacd1

87. Very-Long-Chain (3R)-3-Hydroxyacyl Coenzyme A Dehydratase (HMR_2363_EXP_4)
   3(S)-Hydroxy-3-Oxo-Eicosadienoyl Coenzyme A + 8.04817e-06 prot_A2AKM2 => Trans,Cis-2,8,11-Eicosatrienoyl Coenzyme A + H2O  (cytoplasm)
   Genes: Hacd4

88. Very-Long-Chain (3R)-3-Hydroxyacyl Coenzyme A Dehydratase (HMR_2363_EXP_5)
   3(S)-Hydroxy-3-Oxo-Eicosadienoyl Coenzyme A + 8.39303e-06 prot_Q9D3B1 => Trans,Cis-2,8,11-Eicosatrienoyl Coenzyme A + H2O  (cytoplasm)
   Genes: Hacd2

89. Very-Long-Chain 3-Oxoacyl Coenzyme A Synthase (HMR_2361_EXP_2)
   H+ + (6Z,9Z)-Octadecadienoyl Coenzyme A + Malonyl Coenzyme A + 0.330225 prot_Q4V9V3 => 3-Oxo-Eicosadienoyl Coenzyme A + CO2 + CoA  (cytoplasm)
   Genes: Elovl1

90. Very-Long-Chain 3-Oxoacyl Coenzyme A Synthase (HMR_2361_EXP_3)
   H+ + (6Z,9Z)-Octadecadienoyl Coenzyme A + Malonyl Coenzyme A + 5.88914 prot_V9GXI2 => 3-Oxo-Eicosadienoyl Coenzyme A + CO2 + CoA  (cytoplasm)
   Genes: Elovl4

91. Very-Long-Chain 3-Oxoacyl Coenzyme A Synthase (HMR_2361_EXP_4)
   H+ + (6Z,9Z)-Octadecadienoyl Coenzyme A + Malonyl Coenzyme A + 1.28388 prot_A0A498WFQ4 => 3-Oxo-Eicosadienoyl Coenzyme A + CO2 + CoA  (cytoplasm)
   Genes: Elovl3

92. Very-Long-Chain 3-Oxoacyl Coenzyme A Synthase (HMR_2361_EXP_5)
   H+ + (6Z,9Z)-Octadecadienoyl Coenzyme A + Malonyl Coenzyme A + 49.8912 prot_Q9D2Y9 => 3-Oxo-Eicosadienoyl Coenzyme A + CO2 + CoA  (cytoplasm)
   Genes: Elovl7

93. Very-Long-Chain 3-Oxoacyl Coenzyme A Synthase (HMR_2361_EXP_6)
   H+ + (6Z,9Z)-Octadecadienoyl Coenzyme A + Malonyl Coenzyme A + 126.465 prot_A0A0G2JGX5 => 3-Oxo-Eicosadienoyl Coenzyme A + CO2 + CoA  (cytoplasm)
   Genes: Elovl6

94. Very-Long-Chain 3-Oxoacyl Coenzyme A Synthase (HMR_2361_EXP_7)
   H+ + (6Z,9Z)-Octadecadienoyl Coenzyme A + Malonyl Coenzyme A + 1.59537 prot_A0A0R4J1P7 => 3-Oxo-Eicosadienoyl Coenzyme A + CO2 + CoA  (cytoplasm)
   Genes: Elovl2

95. Fatty-acid-CoA thioesterase (octadecenoate) (FACOAE181)
   H2O + Octadecenoyl Coenzyme A (N-C18:1 Coenzyme A) + 0.912804 prot_standard => CoA + H+ + Octadecenoate (N-C18:1)  (cytoplasm)

96. Fatty-acid-CoA thioesterase (octadecenoate) (reversible) (FACOAE181_REV)
   CoA + H+ + Octadecenoate (N-C18:1) + 0.912804 prot_standard => H2O + Octadecenoyl Coenzyme A (N-C18:1 Coenzyme A)  (cytoplasm)

97. HMR 2359 (HMR_2359_EXP_1)
   H+ + NADPH + Oxygen + Octadecenoyl Coenzyme A (N-C18:1 Coenzyme A) + 377.305 prot_F2WWK5 => 2 H2O + (6Z,9Z)-Octadecadienoyl Coenzyme A + NADP+  (cytoplasm)
   Genes: Fads2

98. HMR 2359 (HMR_2359_EXP_2)
   H+ + NADPH + Oxygen + Octadecenoyl Coenzyme A (N-C18:1 Coenzyme A) + 0.340733 prot_A0A494BAD7 => 2 H2O + (6Z,9Z)-Octadecadienoyl Coenzyme A + NADP+  (cytoplasm)
   Genes: Fads1

99. HMR 2359 (HMR_2359_EXP_3)
   H+ + NADPH + Oxygen + Octadecenoyl Coenzyme A (N-C18:1 Coenzyme A) + 10.5786 prot_Q3T9H9 => 2 H2O + (6Z,9Z)-Octadecadienoyl Coenzyme A + NADP+  (cytoplasm)
   Genes: Fads3

100. RE3224 (RE3224C_EXP_1)
   H+ + Malonyl Coenzyme A + Octadecenoyl Coenzyme A (N-C18:1 Coenzyme A) + 5.88914 prot_V9GXI2 => 3-Oxo-11-Cis-Eicosenoyl Coenzyme A + CO2 + CoA  (cytoplasm)
   Genes: Elovl4

101. RE3227 (RE3227C)
   3-Oxo-11-Cis-Eicosenoyl Coenzyme A + H+ + NADPH + 0.912804 prot_standard => 3(S)-Hydroxy-11-Cis-Eicosenoyl Coenzyme A + NADP+  (cytoplasm)

102. RE3227 (reversible) (RE3227C_REV)
   3(S)-Hydroxy-11-Cis-Eicosenoyl Coenzyme A + NADP+ + 0.912804 prot_standard => 3-Oxo-11-Cis-Eicosenoyl Coenzyme A + H+ + NADPH  (cytoplasm)

103. RE3228 (RE3228C)
   3(S)-Hydroxy-11-Cis-Eicosenoyl Coenzyme A + 0.912804 prot_standard => Trans,Cis-2,11-Eicosadienoyl Coenzyme A + H2O  (cytoplasm)

104. RE3228 (reversible) (RE3228C_REV)
   Trans,Cis-2,11-Eicosadienoyl Coenzyme A + H2O + 0.912804 prot_standard => 3(S)-Hydroxy-11-Cis-Eicosenoyl Coenzyme A  (cytoplasm)

105. RE3229 (RE3229C)
   Trans,Cis-2,11-Eicosadienoyl Coenzyme A + H+ + NADPH + 0.912804 prot_standard => 11Z-Eicosenoyl Coenzyme A + NADP+  (cytoplasm)

106. RE3225 (RE3225C_EXP_1)
   11Z-Eicosenoyl Coenzyme A + H+ + Malonyl Coenzyme A + 5.88914 prot_V9GXI2 => 3-Oxo-13Cis-Docosenoyl Coenzyme A + CO2 + CoA  (cytoplasm)
   Genes: Elovl4

107. RE3230 (RE3230C)
   3-Oxo-13Cis-Docosenoyl Coenzyme A + H+ + NADPH + 0.912804 prot_standard => 3(S)-Hydroxy-13Cis-Docosenoyl Coenzyme A + NADP+  (cytoplasm)

108. RE3230 (reversible) (RE3230C_REV)
   3(S)-Hydroxy-13Cis-Docosenoyl Coenzyme A + NADP+ + 0.912804 prot_standard => 3-Oxo-13Cis-Docosenoyl Coenzyme A + H+ + NADPH  (cytoplasm)

109. RE3231 (RE3231C)
   3(S)-Hydroxy-13Cis-Docosenoyl Coenzyme A + 0.912804 prot_standard => Trans,Cis-2,13-Docosadienoyl Coenzyme A + H2O  (cytoplasm)

110. RE3231 (reversible) (RE3231C_REV)
   Trans,Cis-2,13-Docosadienoyl Coenzyme A + H2O + 0.912804 prot_standard => 3(S)-Hydroxy-13Cis-Docosenoyl Coenzyme A  (cytoplasm)

111. RE3232 (RE3232C)
   Trans,Cis-2,13-Docosadienoyl Coenzyme A + H+ + NADPH + 0.912804 prot_standard => Docosenoyl Coenzyme A + NADP+  (cytoplasm)

112. RE3226 (RE3226C_EXP_1)
   Docosenoyl Coenzyme A + H+ + Malonyl Coenzyme A + 5.88914 prot_V9GXI2 => 3-Oxo-Cis-15-Tetracosaenoyl Coenzyme A + CO2 + CoA  (cytoplasm)
   Genes: Elovl4

113. RE3234 (RE3234C)
   3-Oxo-Cis-15-Tetracosaenoyl Coenzyme A + H+ + NADPH + 0.912804 prot_standard => 3(S)-Hydroxy-Cis-15-Tetracosaenoyl Coenzyme A + NADP+  (cytoplasm)

114. RE3234 (reversible) (RE3234C_REV)
   3(S)-Hydroxy-Cis-15-Tetracosaenoyl Coenzyme A + NADP+ + 0.912804 prot_standard => 3-Oxo-Cis-15-Tetracosaenoyl Coenzyme A + H+ + NADPH  (cytoplasm)

115. RE3235 (RE3235C)
   3(S)-Hydroxy-Cis-15-Tetracosaenoyl Coenzyme A + 0.912804 prot_standard => Trans,Cis-2,15-Tetracosadienoyl Coenzyme A + H2O  (cytoplasm)

116. RE3235 (reversible) (RE3235C_REV)
   Trans,Cis-2,15-Tetracosadienoyl Coenzyme A + H2O + 0.912804 prot_standard => 3(S)-Hydroxy-Cis-15-Tetracosaenoyl Coenzyme A  (cytoplasm)

117. RE3236 (RE3236C)
   Trans,Cis-2,15-Tetracosadienoyl Coenzyme A + H+ + NADPH + 0.912804 prot_standard => NADP+ + Cis-15-Tetracosenoyl Coenzyme A  (cytoplasm)

118. Very-Long-Chain 3-Oxoacyl Coenzyme A Synthase (HMR_2332_EXP_1)
   H+ + Malonyl Coenzyme A + Cis-15-Tetracosenoyl Coenzyme A + 0.533462 prot_D3Z136 => 3-Oxo-Hexacosenoyl Coenzyme A + CO2 + CoA  (cytoplasm)
   Genes: Elovl5

119. Very-Long-Chain 3-Oxoacyl Coenzyme A Reductase (HMR_2334)
   3-Oxo-Hexacosenoyl Coenzyme A + H+ + NADPH + 0.767342 prot_O70503 => 3(S)-Hydroxy-Hexacosenoyl Coenzyme A + NADP+  (cytoplasm)
   Genes: Hsd17b12

120. Very-Long-Chain (3R)-3-Hydroxyacyl Coenzyme A Dehydratase (HMR_2336_EXP_1)
   3(S)-Hydroxy-Hexacosenoyl Coenzyme A + 1.27456e-05 prot_Q8K2C9 => Trans,Cis-2,17-Hexacosadienoyl Coenzyme A + H2O  (cytoplasm)
   Genes: Hacd3

121. Very-Long-Chain Enoyl Coenzyme A Reductase (HMR_2338_EXP_1)
   Trans,Cis-2,17-Hexacosadienoyl Coenzyme A + H+ + NADPH + 196.451 prot_Q14C44 => 17Z-Hexacosenoyl Coenzyme A + NADP+  (cytoplasm)
   Genes: Tecr

122. Very-Long-Chain Enoyl Coenzyme A Reductase (HMR_2338_EXP_2)
   Trans,Cis-2,17-Hexacosadienoyl Coenzyme A + H+ + NADPH + 17.0749 prot_F6V7S2 => 17Z-Hexacosenoyl Coenzyme A + NADP+  (cytoplasm)
   Genes: Tecrl

123. Very-Long-Chain (3R)-3-Hydroxyacyl Coenzyme A Dehydratase (HMR_2336_EXP_2)
   3(S)-Hydroxy-Hexacosenoyl Coenzyme A + 3.35934e-06 prot_Q9CQJ1 => Trans,Cis-2,17-Hexacosadienoyl Coenzyme A + H2O  (cytoplasm)
   Genes: Higd2a

124. Very-Long-Chain (3R)-3-Hydroxyacyl Coenzyme A Dehydratase (HMR_2336_EXP_3)
   3(S)-Hydroxy-Hexacosenoyl Coenzyme A + 5.52187e-06 prot_A2AQ81 => Trans,Cis-2,17-Hexacosadienoyl Coenzyme A + H2O  (cytoplasm)
   Genes: Hacd1

125. Very-Long-Chain (3R)-3-Hydroxyacyl Coenzyme A Dehydratase (HMR_2336_EXP_4)
   3(S)-Hydroxy-Hexacosenoyl Coenzyme A + 8.04817e-06 prot_A2AKM2 => Trans,Cis-2,17-Hexacosadienoyl Coenzyme A + H2O  (cytoplasm)
   Genes: Hacd4

126. Very-Long-Chain (3R)-3-Hydroxyacyl Coenzyme A Dehydratase (HMR_2336_EXP_5)
   3(S)-Hydroxy-Hexacosenoyl Coenzyme A + 8.39303e-06 prot_Q9D3B1 => Trans,Cis-2,17-Hexacosadienoyl Coenzyme A + H2O  (cytoplasm)
   Genes: Hacd2

127. Very-Long-Chain 3-Oxoacyl Coenzyme A Synthase (HMR_2332_EXP_2)
   H+ + Malonyl Coenzyme A + Cis-15-Tetracosenoyl Coenzyme A + 0.330225 prot_Q4V9V3 => 3-Oxo-Hexacosenoyl Coenzyme A + CO2 + CoA  (cytoplasm)
   Genes: Elovl1

128. Very-Long-Chain 3-Oxoacyl Coenzyme A Synthase (HMR_2332_EXP_3)
   H+ + Malonyl Coenzyme A + Cis-15-Tetracosenoyl Coenzyme A + 5.88914 prot_V9GXI2 => 3-Oxo-Hexacosenoyl Coenzyme A + CO2 + CoA  (cytoplasm)
   Genes: Elovl4

129. Very-Long-Chain 3-Oxoacyl Coenzyme A Synthase (HMR_2332_EXP_4)
   H+ + Malonyl Coenzyme A + Cis-15-Tetracosenoyl Coenzyme A + 1.28388 prot_A0A498WFQ4 => 3-Oxo-Hexacosenoyl Coenzyme A + CO2 + CoA  (cytoplasm)
   Genes: Elovl3

130. Very-Long-Chain 3-Oxoacyl Coenzyme A Synthase (HMR_2332_EXP_5)
   H+ + Malonyl Coenzyme A + Cis-15-Tetracosenoyl Coenzyme A + 49.8912 prot_Q9D2Y9 => 3-Oxo-Hexacosenoyl Coenzyme A + CO2 + CoA  (cytoplasm)
   Genes: Elovl7

131. Very-Long-Chain 3-Oxoacyl Coenzyme A Synthase (HMR_2332_EXP_6)
   H+ + Malonyl Coenzyme A + Cis-15-Tetracosenoyl Coenzyme A + 126.465 prot_A0A0G2JGX5 => 3-Oxo-Hexacosenoyl Coenzyme A + CO2 + CoA  (cytoplasm)
   Genes: Elovl6

132. Very-Long-Chain 3-Oxoacyl Coenzyme A Synthase (HMR_2332_EXP_7)
   H+ + Malonyl Coenzyme A + Cis-15-Tetracosenoyl Coenzyme A + 1.59537 prot_A0A0R4J1P7 => 3-Oxo-Hexacosenoyl Coenzyme A + CO2 + CoA  (cytoplasm)
   Genes: Elovl2

133. RE3236 (reversible) (RE3236C_REV)
   NADP+ + Cis-15-Tetracosenoyl Coenzyme A + 0.912804 prot_standard => Trans,Cis-2,15-Tetracosadienoyl Coenzyme A + H+ + NADPH  (cytoplasm)

134. RE3237 (RE3237C)
   H2O + Cis-15-Tetracosenoyl Coenzyme A + 0.912804 prot_standard => CoA + H+ + Nervonic Acid  (cytoplasm)

135. RE3237 (reversible) (RE3237C_REV)
   CoA + H+ + Nervonic Acid + 0.912804 prot_standard => H2O + Cis-15-Tetracosenoyl Coenzyme A  (cytoplasm)

136. RE3226 (RE3226C_EXP_2)
   Docosenoyl Coenzyme A + H+ + Malonyl Coenzyme A + 126.465 prot_A0A0G2JGX5 => 3-Oxo-Cis-15-Tetracosaenoyl Coenzyme A + CO2 + CoA  (cytoplasm)
   Genes: Elovl6

137. RE3226 (RE3226C_EXP_3)
   Docosenoyl Coenzyme A + H+ + Malonyl Coenzyme A + 0.533462 prot_D3Z136 => 3-Oxo-Cis-15-Tetracosaenoyl Coenzyme A + CO2 + CoA  (cytoplasm)
   Genes: Elovl5

138. RE3226 (RE3226C_EXP_4)
   Docosenoyl Coenzyme A + H+ + Malonyl Coenzyme A + 1.59537 prot_A0A0R4J1P7 => 3-Oxo-Cis-15-Tetracosaenoyl Coenzyme A + CO2 + CoA  (cytoplasm)
   Genes: Elovl2

139. RE3232 (reversible) (RE3232C_REV)
   Docosenoyl Coenzyme A + NADP+ + 0.912804 prot_standard => Trans,Cis-2,13-Docosadienoyl Coenzyme A + H+ + NADPH  (cytoplasm)

140. RE3239 (RE3239C)
   Docosenoyl Coenzyme A + H2O + 0.912804 prot_standard => CoA + 13-Docosenoate + H+  (cytoplasm)

141. Long-Chain-Fatty-Acid Coenzyme A Ligase (HMR_0319_EXP_1)
   ATP + CoA + 13-Docosenoate + 1.50764 prot_Q9QUJ7 => Docosenoyl Coenzyme A + AMP + Diphosphate  (cytoplasm)
   Genes: Acsl4

142. Long-Chain-Fatty-Acid Coenzyme A Ligase (HMR_0319_EXP_2)
   ATP + CoA + 13-Docosenoate + 386.645 prot_D3YZ56 => Docosenoyl Coenzyme A + AMP + Diphosphate  (cytoplasm)
   Genes: Acsbg1

143. Long-Chain-Fatty-Acid Coenzyme A Ligase (HMR_0319_EXP_3)
   ATP + CoA + 13-Docosenoate + 14.3669 prot_D3Z4I4 => Docosenoyl Coenzyme A + AMP + Diphosphate  (cytoplasm)
   Genes: Acsl3

144. Long-Chain-Fatty-Acid Coenzyme A Ligase (HMR_0319_EXP_4)
   ATP + CoA + 13-Docosenoate + 9.04216 prot_Q2XU92 => Docosenoyl Coenzyme A + AMP + Diphosphate  (cytoplasm)
   Genes: Acsbg2

145. Long-Chain-Fatty-Acid Coenzyme A Ligase (HMR_0319_EXP_5)
   ATP + CoA + 13-Docosenoate + 5.5421 prot_O35488 => Docosenoyl Coenzyme A + AMP + Diphosphate  (cytoplasm)
   Genes: Slc27a2

146. Long-Chain-Fatty-Acid Coenzyme A Ligase (HMR_0319_EXP_6)
   ATP + CoA + 13-Docosenoate + 0.00151309 prot_A0A1B0GRS8 => Docosenoyl Coenzyme A + AMP + Diphosphate  (cytoplasm)
   Genes: Acsl1

147. Long-Chain-Fatty-Acid Coenzyme A Ligase (HMR_0319_EXP_7)
   ATP + CoA + 13-Docosenoate + 9.34967 prot_B1ARG5 => Docosenoyl Coenzyme A + AMP + Diphosphate  (cytoplasm)
   Genes: Acsl6

148. Long-Chain-Fatty-Acid Coenzyme A Ligase (HMR_0319_EXP_8)
   ATP + CoA + 13-Docosenoate + 2457.99 prot_A0A286YCF3 => Docosenoyl Coenzyme A + AMP + Diphosphate  (cytoplasm)
   Genes: Acsl5

149. RE3239 (reversible) (RE3239C_REV)
   CoA + 13-Docosenoate + H+ + 0.912804 prot_standard => Docosenoyl Coenzyme A + H2O  (cytoplasm)

150. RE3225 (RE3225C_EXP_2)
   11Z-Eicosenoyl Coenzyme A + H+ + Malonyl Coenzyme A + 126.465 prot_A0A0G2JGX5 => 3-Oxo-13Cis-Docosenoyl Coenzyme A + CO2 + CoA  (cytoplasm)
   Genes: Elovl6

151. RE3225 (RE3225C_EXP_3)
   11Z-Eicosenoyl Coenzyme A + H+ + Malonyl Coenzyme A + 0.533462 prot_D3Z136 => 3-Oxo-13Cis-Docosenoyl Coenzyme A + CO2 + CoA  (cytoplasm)
   Genes: Elovl5

152. RE3225 (RE3225C_EXP_4)
   11Z-Eicosenoyl Coenzyme A + H+ + Malonyl Coenzyme A + 1.59537 prot_A0A0R4J1P7 => 3-Oxo-13Cis-Docosenoyl Coenzyme A + CO2 + CoA  (cytoplasm)
   Genes: Elovl2

153. RE3229 (reversible) (RE3229C_REV)
   11Z-Eicosenoyl Coenzyme A + NADP+ + 0.912804 prot_standard => Trans,Cis-2,11-Eicosadienoyl Coenzyme A + H+ + NADPH  (cytoplasm)

154. RE3238 (RE3238C)
   11Z-Eicosenoyl Coenzyme A + H2O + 0.912804 prot_standard => 11-Cis-Eicosenoate + CoA + H+  (cytoplasm)

155. Long-Chain-Fatty-Acid Coenzyme A Ligase (HMR_0293_EXP_1)
   11-Cis-Eicosenoate + ATP + CoA + 1.50764 prot_Q9QUJ7 => 11Z-Eicosenoyl Coenzyme A + AMP + Diphosphate  (cytoplasm)
   Genes: Acsl4

156. Long-Chain-Fatty-Acid Coenzyme A Ligase (HMR_0293_EXP_2)
   11-Cis-Eicosenoate + ATP + CoA + 386.645 prot_D3YZ56 => 11Z-Eicosenoyl Coenzyme A + AMP + Diphosphate  (cytoplasm)
   Genes: Acsbg1

157. Long-Chain-Fatty-Acid Coenzyme A Ligase (HMR_0293_EXP_3)
   11-Cis-Eicosenoate + ATP + CoA + 14.3669 prot_D3Z4I4 => 11Z-Eicosenoyl Coenzyme A + AMP + Diphosphate  (cytoplasm)
   Genes: Acsl3

158. Long-Chain-Fatty-Acid Coenzyme A Ligase (HMR_0293_EXP_4)
   11-Cis-Eicosenoate + ATP + CoA + 9.02083 prot_Q2XU92 => 11Z-Eicosenoyl Coenzyme A + AMP + Diphosphate  (cytoplasm)
   Genes: Acsbg2

159. Long-Chain-Fatty-Acid Coenzyme A Ligase (HMR_0293_EXP_5)
   11-Cis-Eicosenoate + ATP + CoA + 5.5421 prot_O35488 => 11Z-Eicosenoyl Coenzyme A + AMP + Diphosphate  (cytoplasm)
   Genes: Slc27a2

160. Long-Chain-Fatty-Acid Coenzyme A Ligase (HMR_0293_EXP_6)
   11-Cis-Eicosenoate + ATP + CoA + 0.00151309 prot_A0A1B0GRS8 => 11Z-Eicosenoyl Coenzyme A + AMP + Diphosphate  (cytoplasm)
   Genes: Acsl1

161. Long-Chain-Fatty-Acid Coenzyme A Ligase (HMR_0293_EXP_7)
   11-Cis-Eicosenoate + ATP + CoA + 9.34967 prot_B1ARG5 => 11Z-Eicosenoyl Coenzyme A + AMP + Diphosphate  (cytoplasm)
   Genes: Acsl6

162. Long-Chain-Fatty-Acid Coenzyme A Ligase (HMR_0293_EXP_8)
   11-Cis-Eicosenoate + ATP + CoA + 2457.99 prot_A0A286YCF3 => 11Z-Eicosenoyl Coenzyme A + AMP + Diphosphate  (cytoplasm)
   Genes: Acsl5

163. RE3238 (reversible) (RE3238C_REV)
   11-Cis-Eicosenoate + CoA + H+ + 0.912804 prot_standard => 11Z-Eicosenoyl Coenzyme A + H2O  (cytoplasm)

164. RE3224 (RE3224C_EXP_2)
   H+ + Malonyl Coenzyme A + Octadecenoyl Coenzyme A (N-C18:1 Coenzyme A) + 126.465 prot_A0A0G2JGX5 => 3-Oxo-11-Cis-Eicosenoyl Coenzyme A + CO2 + CoA  (cytoplasm)
   Genes: Elovl6

165. RE3224 (RE3224C_EXP_3)
   H+ + Malonyl Coenzyme A + Octadecenoyl Coenzyme A (N-C18:1 Coenzyme A) + 0.533462 prot_D3Z136 => 3-Oxo-11-Cis-Eicosenoyl Coenzyme A + CO2 + CoA  (cytoplasm)
   Genes: Elovl5

166. RE3224 (RE3224C_EXP_4)
   H+ + Malonyl Coenzyme A + Octadecenoyl Coenzyme A (N-C18:1 Coenzyme A) + 1.59537 prot_A0A0R4J1P7 => 3-Oxo-11-Cis-Eicosenoyl Coenzyme A + CO2 + CoA  (cytoplasm)
   Genes: Elovl2

167. RE3244 (reversible) (RE3244C_REV)
   NADP+ + Octadecenoyl Coenzyme A (N-C18:1 Coenzyme A) + 0.912804 prot_standard => Trans,Cis-2,9-Octadecadienoyl Coenzyme A + H+ + NADPH  (cytoplasm)

168. RE3241 (RE3241C_EXP_2)
   H+ + Palmitoleyl Coenzyme A + Malonyl Coenzyme A + 46.5924 prot_A0A0G2JGX5 => 3-Oxo-Cis-9-Octadecenoyl Coenzyme A + CO2 + CoA  (cytoplasm)
   Genes: Elovl6

169. RE3241 (RE3241C_EXP_3)
   H+ + Palmitoleyl Coenzyme A + Malonyl Coenzyme A + 0.186937 prot_D3Z136 => 3-Oxo-Cis-9-Octadecenoyl Coenzyme A + CO2 + CoA  (cytoplasm)
   Genes: Elovl5